AGORA2 Streptococcus pneumoniae NorthCarolina6A 23: Tyrosine metabolism
Organism: Streptococcus pneumoniae NorthCarolina6A 23
3 reactions and 4 genes.

1. prephenate dehydrogenase (PPND), EC 1.3.1.12
   NAD+ + Prephenate -> 3-(4-hydroxyphenyl)pyruvate + CO2 + NADH  (cytosol)
   Genes: 760887.3.1390_15.peg
   MetaNetX MNXR4402

2. Tyrosine Transaminase (TYRTA), EC 2.6.1.1, 2.6.1.5, 2.6.1.57, 2.6.1.9
   2-Oxoglutarate + L-tyrosine <-> 3-(4-hydroxyphenyl)pyruvate + L-glutamate  (cytosol)
   Genes: 760887.3.1551_21.peg or 760887.3.86_18.peg
   KEGG R00734; MetaNetX MNXR105000

3. PrephenateNADP+ oxidoreductase(decarboxylating) (PPND2), EC 1.3.1.13
   NADP+ + Prephenate -> 3-(4-hydroxyphenyl)pyruvate + CO2 + NADPH  (cytosol)
   Genes: SPAR146_RS10120
   MetaNetX MNXR4403

Genes: 760887.3.1390_15.peg, SPAR146_RS10120, 760887.3.1551_21.peg, 760887.3.86_18.peg